eciSM966 (ecModels, model): Transport reactions (diffusion) (part 2 of 4)
Organism: an organism that the file does not name
823 reactions and 104 genes.

223. diffusion: beta-D-glucose [e]<=>[c]
   beta-D-glucose [extracellular] => beta-D-glucose [cytoplasm]
   Genes: HGT1 or HGT1 or HGT1 or HGT1 or HXT14 or HXT15 or ITR2 or KHT2 or KHT2 or KHT2 or KLMA_20402 or KLMA_20580 or KLMA_70050 or LAC12 or LAC12 or LAC12 or LAC12 or PLT5 or RAG1 or RAG1 or SNF3 or STL1 or STL1 or TPO1 or TPO3 or ywtG or ywtG

224. diffusion: beta-D-glucose [e]<=>[c] (reversible)
   beta-D-glucose [cytoplasm] => beta-D-glucose [extracellular]
   Genes: HGT1 or HGT1 or HGT1 or HGT1 or HXT14 or HXT15 or ITR2 or KHT2 or KHT2 or KHT2 or KLMA_20402 or KLMA_20580 or KLMA_70050 or LAC12 or LAC12 or LAC12 or LAC12 or PLT5 or RAG1 or RAG1 or SNF3 or STL1 or STL1 or TPO1 or TPO3 or ywtG or ywtG

225. diffusion: butanoyl-CoA [c]<=>[m]
   butanoyl-CoA [cytoplasm] => butanoyl-CoA [mitochondrion]

226. diffusion: butanoyl-CoA [c]<=>[m] (reversible)
   butanoyl-CoA [mitochondrion] => butanoyl-CoA [cytoplasm]

227. diffusion: butyrate[e]<=>[c]
   butyrate [extracellular] => butyrate [cytoplasm]

228. diffusion: butyrate[e]<=>[c] (reversible)
   butyrate [cytoplasm] => butyrate [extracellular]

229. diffusion: citrate [m]<=>[c]
   citrate [mitochondrion] => citrate [cytoplasm]
   Genes: KLMA_60040

230. diffusion: citrate [m]<=>[c] (reversible)
   citrate [cytoplasm] => citrate [mitochondrion]
   Genes: KLMA_60040

231. diffusion: citrate, H+ [e]<=>[c] (arm)
   citrate => pmet_r_1580  (cytoplasm)
   Genes: GRP78 or KLMA_60040 or SSA2 or SSA3 or SSB or SSC1 or SSQ1

232. diffusion: citrate, H+ [e]<=>[c] (No1)
   0.00023148 prot_W0TAL8 [cytoplasm] + pmet_r_1580 [cytoplasm] => citrate [extracellular]
   Genes: GRP78

233. diffusion: citrate, H+ [e]<=>[c] (reversible) (arm)
   citrate => pmet_r_1580_REV  (extracellular)
   Genes: GRP78 or KLMA_60040 or SSA2 or SSA3 or SSB or SSC1 or SSQ1

234. diffusion: citrate, H+ [e]<=>[c] (reversible) (No1)
   0.00023148 prot_W0TAL8 [cytoplasm] + pmet_r_1580_REV [extracellular] => citrate [cytoplasm]
   Genes: GRP78

235. diffusion: citrate, H+ [e]<=>[c] (reversible) (No2)
   0.00023148 prot_W0TEW4 [cytoplasm] + pmet_r_1580_REV [extracellular] => citrate [cytoplasm]
   Genes: KLMA_60040

236. diffusion: citrate, H+ [e]<=>[c] (reversible) (No3)
   0.00023148 prot_W0T5M8 [cytoplasm] + pmet_r_1580_REV [extracellular] => citrate [cytoplasm]
   Genes: SSA2

237. diffusion: citrate, H+ [e]<=>[c] (reversible) (No4)
   0.00023148 prot_W0THY0 [cytoplasm] + pmet_r_1580_REV [extracellular] => citrate [cytoplasm]
   Genes: SSA3

238. diffusion: citrate, H+ [e]<=>[c] (reversible) (No5)
   0.00023148 prot_W0TEK8 [cytoplasm] + pmet_r_1580_REV [extracellular] => citrate [cytoplasm]
   Genes: SSB

239. diffusion: citrate, H+ [e]<=>[c] (reversible) (No6)
   0.00023148 prot_W0T8D4 [cytoplasm] + pmet_r_1580_REV [extracellular] => citrate [cytoplasm]
   Genes: SSC1

240. diffusion: citrate, H+ [e]<=>[c] (reversible) (No7)
   0.00023148 prot_W0TD19 [cytoplasm] + pmet_r_1580_REV [extracellular] => citrate [cytoplasm]
   Genes: SSQ1

241. diffusion: citrate, H+ [e]<=>[c] (No2)
   0.00023148 prot_W0TEW4 [cytoplasm] + pmet_r_1580 [cytoplasm] => citrate [extracellular]
   Genes: KLMA_60040

242. diffusion: citrate, H+ [e]<=>[c] (No3)
   0.00023148 prot_W0T5M8 [cytoplasm] + pmet_r_1580 [cytoplasm] => citrate [extracellular]
   Genes: SSA2

243. diffusion: citrate, H+ [e]<=>[c] (No4)
   0.00023148 prot_W0THY0 [cytoplasm] + pmet_r_1580 [cytoplasm] => citrate [extracellular]
   Genes: SSA3

244. diffusion: citrate, H+ [e]<=>[c] (No5)
   0.00023148 prot_W0TEK8 [cytoplasm] + pmet_r_1580 [cytoplasm] => citrate [extracellular]
   Genes: SSB

245. diffusion: citrate, H+ [e]<=>[c] (No6)
   0.00023148 prot_W0T8D4 [cytoplasm] + pmet_r_1580 [cytoplasm] => citrate [extracellular]
   Genes: SSC1

246. diffusion: citrate, H+ [e]<=>[c] (No7)
   0.00023148 prot_W0TD19 [cytoplasm] + pmet_r_1580 [cytoplasm] => citrate [extracellular]
   Genes: SSQ1

247. diffusion: cytidine [e]<=>[c]
   cytidine [extracellular] => cytidine [cytoplasm]
   Genes: FUN26

248. diffusion: cytidine [e]<=>[c] (reversible)
   cytidine [cytoplasm] => cytidine [extracellular]
   Genes: FUN26

249. diffusion: D-4-hydroxy-2-oxoglutarate [m]<=>[c]
   D-4-hydroxy-2-oxoglutarate [mitochondrion] => D-4-hydroxy-2-oxoglutarate [cytoplasm]
   Genes: KLMA_60040

250. diffusion: D-4-hydroxy-2-oxoglutarate [m]<=>[c] (reversible)
   D-4-hydroxy-2-oxoglutarate [cytoplasm] => D-4-hydroxy-2-oxoglutarate [mitochondrion]
   Genes: KLMA_60040

251. diffusion: D-arginine [e]<=>[c]
   D-arginine [extracellular] => D-arginine [cytoplasm]
   Genes: ARN1 or ARN2 or ARN2 or ARN2 or BTN1 or GEX1 or KLMA_30001 or KLMA_50001 or KLMA_60558 or KLMA_70001 or SIT1 or VBA1 or fnx1 or fnx1

252. diffusion: D-arginine [e]<=>[c] (reversible)
   D-arginine [cytoplasm] => D-arginine [extracellular]
   Genes: ARN1 or ARN2 or ARN2 or ARN2 or BTN1 or GEX1 or KLMA_30001 or KLMA_50001 or KLMA_60558 or KLMA_70001 or SIT1 or VBA1 or fnx1 or fnx1

253. diffusion: D-fructose [e]<=>[c]
   D-fructose [extracellular] => D-fructose [cytoplasm]
   Genes: HGT1 or HGT1 or HGT1 or HGT1 or HXT14 or HXT15 or ITR2 or KHT2 or KHT2 or KHT2 or KLMA_20402 or KLMA_20580 or KLMA_70050 or LAC12 or LAC12 or LAC12 or LAC12 or PLT5 or RAG1 or RAG1 or SNF3 or STL1 or STL1 or TPO1 or TPO3 or ywtG or ywtG

254. diffusion: D-fructose [e]<=>[c] (reversible)
   D-fructose [cytoplasm] => D-fructose [extracellular]
   Genes: HGT1 or HGT1 or HGT1 or HGT1 or HXT14 or HXT15 or ITR2 or KHT2 or KHT2 or KHT2 or KLMA_20402 or KLMA_20580 or KLMA_70050 or LAC12 or LAC12 or LAC12 or LAC12 or PLT5 or RAG1 or RAG1 or SNF3 or STL1 or STL1 or TPO1 or TPO3 or ywtG or ywtG

255. diffusion: D-galactose [e]<=>[c]
   D-galactose [extracellular] => D-galactose [cytoplasm]
   Genes: HGT1 or HGT1 or HGT1 or HGT1 or HXT14 or HXT15 or ITR2 or KHT2 or KHT2 or KHT2 or KLMA_20402 or KLMA_20580 or KLMA_70050 or LAC12 or LAC12 or LAC12 or LAC12 or PLT5 or RAG1 or RAG1 or SNF3 or STL1 or STL1 or ywtG or ywtG

256. diffusion: D-galactose [e]<=>[c] (reversible)
   D-galactose [cytoplasm] => D-galactose [extracellular]
   Genes: HGT1 or HGT1 or HGT1 or HGT1 or HXT14 or HXT15 or ITR2 or KHT2 or KHT2 or KHT2 or KLMA_20402 or KLMA_20580 or KLMA_70050 or LAC12 or LAC12 or LAC12 or LAC12 or PLT5 or RAG1 or RAG1 or SNF3 or STL1 or STL1 or ywtG or ywtG

257. diffusion: D-glucose [e]<=>[c]
   D-glucose [extracellular] => D-glucose [cytoplasm]
   Genes: HGT1 or HGT1 or HGT1 or HGT1 or HXT14 or HXT15 or ITR2 or KHT2 or KHT2 or KHT2 or KLMA_20402 or KLMA_20580 or KLMA_70050 or LAC12 or LAC12 or LAC12 or LAC12 or PLT5 or RAG1 or RAG1 or SNF3 or STL1 or STL1 or TPO1 or TPO3 or ywtG or ywtG

258. diffusion: D-glucose [e]<=>[c] (reversible)
   D-glucose [cytoplasm] => D-glucose [extracellular]
   Genes: HGT1 or HGT1 or HGT1 or HGT1 or HXT14 or HXT15 or ITR2 or KHT2 or KHT2 or KHT2 or KLMA_20402 or KLMA_20580 or KLMA_70050 or LAC12 or LAC12 or LAC12 or LAC12 or PLT5 or RAG1 or RAG1 or SNF3 or STL1 or STL1 or TPO1 or TPO3 or ywtG or ywtG

259. diffusion: D-mannose [e]<=>[c]
   D-mannose [extracellular] => D-mannose [cytoplasm]
   Genes: HGT1 or HGT1 or HGT1 or HGT1 or HXT14 or HXT15 or ITR2 or KHT2 or KHT2 or KHT2 or KLMA_20402 or KLMA_20580 or KLMA_70050 or LAC12 or LAC12 or LAC12 or LAC12 or PLT5 or RAG1 or RAG1 or SNF3 or STL1 or STL1 or ywtG or ywtG

260. diffusion: D-mannose [e]<=>[c] (reversible)
   D-mannose [cytoplasm] => D-mannose [extracellular]
   Genes: HGT1 or HGT1 or HGT1 or HGT1 or HXT14 or HXT15 or ITR2 or KHT2 or KHT2 or KHT2 or KLMA_20402 or KLMA_20580 or KLMA_70050 or LAC12 or LAC12 or LAC12 or LAC12 or PLT5 or RAG1 or RAG1 or SNF3 or STL1 or STL1 or ywtG or ywtG

261. diffusion: D-xylose [e]<=>[c]
   D-xylose [extracellular] => D-xylose [cytoplasm]
   Genes: HGT1 or HGT1 or HGT1 or HGT1 or HXT14 or HXT15 or ITR2 or KHT2 or KHT2 or KHT2 or KLMA_20402 or KLMA_20580 or KLMA_70050 or LAC12 or LAC12 or LAC12 or LAC12 or PLT5 or RAG1 or RAG1 or SNF3 or STL1 or STL1 or ywtG or ywtG

262. diffusion: D-xylose [e]<=>[c] (reversible)
   D-xylose [cytoplasm] => D-xylose [extracellular]
   Genes: HGT1 or HGT1 or HGT1 or HGT1 or HXT14 or HXT15 or ITR2 or KHT2 or KHT2 or KHT2 or KLMA_20402 or KLMA_20580 or KLMA_70050 or LAC12 or LAC12 or LAC12 or LAC12 or PLT5 or RAG1 or RAG1 or SNF3 or STL1 or STL1 or ywtG or ywtG

263. diffusion: decanoate [c]=>[e]
   decanoate [cytoplasm] => decanoate [extracellular]
   Genes: NCE102 or NDC1 or POM34 or SNL1

264. diffusion: decanoate [c]=>[e] (reversible)
   decanoate [extracellular] => decanoate [cytoplasm]
   Genes: NCE102 or NDC1 or POM34 or SNL1

265. diffusion: decanoate [c]=>[m]
   decanoate [cytoplasm] => decanoate [mitochondrion]
   Genes: PEX3

266. diffusion: decanoate [m]<=>[c]
   decanoate [mitochondrion] => decanoate [cytoplasm]
   Genes: NCE102

267. diffusion: deoxycytidine [e]<=>[c]
   deoxycytidine [extracellular] => deoxycytidine [cytoplasm]
   Genes: FUN26

268. diffusion: deoxycytidine [e]<=>[c] (reversible)
   deoxycytidine [cytoplasm] => deoxycytidine [extracellular]
   Genes: FUN26

269. diffusion: dihydroxyacetone phosphate [c]<=>[m]
   dihydroxyacetone phosphate [cytoplasm] => dihydroxyacetone phosphate [mitochondrion]

270. diffusion: dihydroxyacetone phosphate [c]<=>[m] (reversible)
   dihydroxyacetone phosphate [mitochondrion] => dihydroxyacetone phosphate [cytoplasm]

271. diffusion: episterol[c]<=>[r]
   episterol [cytoplasm] => episterol [endoplasmic Reticulum]

272. diffusion: episterol[c]<=>[r] (reversible)
   episterol [endoplasmic Reticulum] => episterol [cytoplasm]

273. diffusion: ergosta-5,7,22,24(28)-tetraen-3beta-ol[c]<=>[r]
   ergosta-5,7,22,24(28)-tetraen-3beta-ol [cytoplasm] => ergosta-5,7,22,24(28)-tetraen-3beta-ol [endoplasmic Reticulum]

274. diffusion: ergosta-5,7,22,24(28)-tetraen-3beta-ol[c]<=>[r] (reversible)
   ergosta-5,7,22,24(28)-tetraen-3beta-ol [endoplasmic Reticulum] => ergosta-5,7,22,24(28)-tetraen-3beta-ol [cytoplasm]

275. diffusion: ergosterol [c]<=>[r]
   ergosterol [cytoplasm] => ergosterol [endoplasmic Reticulum]

276. diffusion: ergosterol [c]<=>[r] (reversible)
   ergosterol [endoplasmic Reticulum] => ergosterol [cytoplasm]

277. diffusion: ergosterol [e]<=>[c] (reversible)
   ergosterol [cytoplasm] => ergosterol [extracellular]
   Genes: ARV1

278. diffusion: ergosterol [e]<=>[c]
   ergosterol [extracellular] => ergosterol [cytoplasm]
   Genes: ARV1

279. diffusion: erythro-4-hydroxy-L-glutamic acid [m]<=>[c]
   erythro-4-hydroxy-L-glutamic acid [mitochondrion] => erythro-4-hydroxy-L-glutamic acid [cytoplasm]
   Genes: KLMA_60040

280. diffusion: erythro-4-hydroxy-L-glutamic acid [m]<=>[c] (reversible)
   erythro-4-hydroxy-L-glutamic acid [cytoplasm] => erythro-4-hydroxy-L-glutamic acid [mitochondrion]
   Genes: KLMA_60040

281. diffusion: ethanol[c]<=>[m]
   ethanol [cytoplasm] => ethanol [mitochondrion]

282. diffusion: ethanol[c]<=>[m] (reversible)
   ethanol [mitochondrion] => ethanol [cytoplasm]

283. diffusion: fecosterol [c]<=>[r]
   fecosterol [cytoplasm] => fecosterol [endoplasmic Reticulum]

284. diffusion: fecosterol [c]<=>[r] (reversible)
   fecosterol [endoplasmic Reticulum] => fecosterol [cytoplasm]

285. diffusion: formate [c]<=>[m]
   formate [cytoplasm] => formate [mitochondrion]
   Genes: KLMA_60040

286. diffusion: formate [m]=>[c]
   formate [mitochondrion] => formate [cytoplasm]
   Genes: QCR9

287. diffusion: formate [e]<=>[c] (reversible) (arm)
   formate => pmet_r_1608_REV  (cytoplasm)
   Genes: GRP78 or KLMA_60040 or KLMA_60323 or MCH1 or SSA2 or SSA3 or SSB or SSC1 or SSQ1

288. diffusion: formate [e]<=>[c] (reversible) (No1)
   0.00023148 prot_W0TAL8 [cytoplasm] + pmet_r_1608_REV [cytoplasm] => formate [extracellular]
   Genes: GRP78

289. diffusion: formate [e]<=>[c] (arm)
   formate => pmet_r_1608  (extracellular)
   Genes: GRP78 or KLMA_60040 or KLMA_60323 or MCH1 or SSA2 or SSA3 or SSB or SSC1 or SSQ1

290. diffusion: formate [e]<=>[c] (No1)
   0.00023148 prot_W0TAL8 [cytoplasm] + pmet_r_1608 [extracellular] => formate [cytoplasm]
   Genes: GRP78

291. diffusion: formate [e]<=>[c] (No2)
   0.00023148 prot_W0TEW4 [cytoplasm] + pmet_r_1608 [extracellular] => formate [cytoplasm]
   Genes: KLMA_60040

292. diffusion: formate [e]<=>[c] (No3)
   pmet_r_1608 [extracellular] + 0.00023148 prot_W0THK9 [cytoplasm] => formate [cytoplasm]
   Genes: KLMA_60323

293. diffusion: formate [e]<=>[c] (No4)
   0.00023148 prot_W0T7W7 [cytoplasm] + pmet_r_1608 [extracellular] => formate [cytoplasm]
   Genes: MCH1

294. diffusion: formate [e]<=>[c] (No5)
   0.00023148 prot_W0T5M8 [cytoplasm] + pmet_r_1608 [extracellular] => formate [cytoplasm]
   Genes: SSA2

295. diffusion: formate [e]<=>[c] (No6)
   0.00023148 prot_W0THY0 [cytoplasm] + pmet_r_1608 [extracellular] => formate [cytoplasm]
   Genes: SSA3

296. diffusion: formate [e]<=>[c] (No7)
   0.00023148 prot_W0TEK8 [cytoplasm] + pmet_r_1608 [extracellular] => formate [cytoplasm]
   Genes: SSB

297. diffusion: formate [e]<=>[c] (No8)
   0.00023148 prot_W0T8D4 [cytoplasm] + pmet_r_1608 [extracellular] => formate [cytoplasm]
   Genes: SSC1

298. diffusion: formate [e]<=>[c] (No9)
   0.00023148 prot_W0TD19 [cytoplasm] + pmet_r_1608 [extracellular] => formate [cytoplasm]
   Genes: SSQ1

299. diffusion: formate [e]<=>[c] (reversible) (No2)
   0.00023148 prot_W0TEW4 [cytoplasm] + pmet_r_1608_REV [cytoplasm] => formate [extracellular]
   Genes: KLMA_60040

300. diffusion: formate [e]<=>[c] (reversible) (No3)
   0.00023148 prot_W0THK9 [cytoplasm] + pmet_r_1608_REV [cytoplasm] => formate [extracellular]
   Genes: KLMA_60323

301. diffusion: formate [e]<=>[c] (reversible) (No4)
   0.00023148 prot_W0T7W7 [cytoplasm] + pmet_r_1608_REV [cytoplasm] => formate [extracellular]
   Genes: MCH1

302. diffusion: formate [e]<=>[c] (reversible) (No5)
   0.00023148 prot_W0T5M8 [cytoplasm] + pmet_r_1608_REV [cytoplasm] => formate [extracellular]
   Genes: SSA2

303. diffusion: formate [e]<=>[c] (reversible) (No6)
   0.00023148 prot_W0THY0 [cytoplasm] + pmet_r_1608_REV [cytoplasm] => formate [extracellular]
   Genes: SSA3

304. diffusion: formate [e]<=>[c] (reversible) (No7)
   0.00023148 prot_W0TEK8 [cytoplasm] + pmet_r_1608_REV [cytoplasm] => formate [extracellular]
   Genes: SSB

305. diffusion: formate [e]<=>[c] (reversible) (No8)
   0.00023148 prot_W0T8D4 [cytoplasm] + pmet_r_1608_REV [cytoplasm] => formate [extracellular]
   Genes: SSC1

306. diffusion: formate [e]<=>[c] (reversible) (No9)
   0.00023148 prot_W0TD19 [cytoplasm] + pmet_r_1608_REV [cytoplasm] => formate [extracellular]
   Genes: SSQ1

307. diffusion: G00006 [c]<=>[r]
   G00006 [cytoplasm] => G00006 [endoplasmic Reticulum]

308. diffusion: G00006 [c]<=>[r] (reversible)
   G00006 [endoplasmic Reticulum] => G00006 [cytoplasm]

309. diffusion: G00009 [c]<=>[r]
   G00009 [cytoplasm] => G00009 [endoplasmic Reticulum]

310. diffusion: G00009 [c]<=>[r] (reversible)
   G00009 [endoplasmic Reticulum] => G00009 [cytoplasm]

311. diffusion: G10617 [c]<=>[r]
   G10617 [cytoplasm] => G10617 [endoplasmic Reticulum]

312. diffusion: G10617 [c]<=>[r] (reversible)
   G10617 [endoplasmic Reticulum] => G10617 [cytoplasm]

313. diffusion: glycerol [e]<=>[c]
   glycerol [extracellular] => glycerol [cytoplasm]
   Genes: FPS1

314. diffusion: glycerol [e]<=>[c] (reversible)
   glycerol [cytoplasm] => glycerol [extracellular]
   Genes: FPS1

315. diffusion: glycolaldehyde [e]<=>[c]
   glycolaldehyde [extracellular] => glycolaldehyde [cytoplasm]

316. diffusion: glycolaldehyde [e]<=>[c] (reversible)
   glycolaldehyde [cytoplasm] => glycolaldehyde [extracellular]

317. diffusion: glyoxylate[c]<=>[e]
   glyoxylate [cytoplasm] => glyoxylate [extracellular]

318. diffusion: glyoxylate[c]<=>[e] (reversible)
   glyoxylate [extracellular] => glyoxylate [cytoplasm]

319. diffusion: guanosine [e]<=>[c]
   guanosine [extracellular] => guanosine [cytoplasm]
   Genes: FUN26

320. diffusion: guanosine [e]<=>[c] (reversible)
   guanosine [cytoplasm] => guanosine [extracellular]
   Genes: FUN26

321. diffusion: homoisocitrate [m]<=>[c]
   homoisocitrate [mitochondrion] => homoisocitrate [cytoplasm]
   Genes: KLMA_60040

322. diffusion: homoisocitrate [m]<=>[c] (reversible)
   homoisocitrate [cytoplasm] => homoisocitrate [mitochondrion]
   Genes: KLMA_60040

323. diffusion: inosine [e]<=>[c]
   inosine [extracellular] => inosine [cytoplasm]
   Genes: FUN26

324. diffusion: inosine [e]<=>[c] (reversible)
   inosine [cytoplasm] => inosine [extracellular]
   Genes: FUN26

325. diffusion: isoamyl acetate[c]<=>[e]
   isoamyl acetate [cytoplasm] => isoamyl acetate [extracellular]

326. diffusion: isoamyl acetate[c]<=>[e] (reversible)
   isoamyl acetate [extracellular] => isoamyl acetate [cytoplasm]

327. diffusion: isoamylol [c]<=>[e]
   isoamylol [cytoplasm] => isoamylol [extracellular]

328. diffusion: isoamylol [c]<=>[e] (reversible)
   isoamylol [extracellular] => isoamylol [cytoplasm]

329. diffusion: isoamylol[c]<=>[m]
   isoamylol [cytoplasm] => isoamylol [mitochondrion]

330. diffusion: isoamylol[c]<=>[m] (reversible)
   isoamylol [mitochondrion] => isoamylol [cytoplasm]

331. diffusion: isobutanol[c]<=>[e]
   isobutanol [cytoplasm] => isobutanol [extracellular]

332. diffusion: isobutanol[c]<=>[e] (reversible)
   isobutanol [extracellular] => isobutanol [cytoplasm]

333. diffusion: isobutanol[c]<=>[m]
   isobutanol [cytoplasm] => isobutanol [mitochondrion]

334. diffusion: isobutanol[c]<=>[m] (reversible)
   isobutanol [mitochondrion] => isobutanol [cytoplasm]

335. diffusion: isobutyraldehyde [c]<=>[e]
   isobutyraldehyde [cytoplasm] => isobutyraldehyde [extracellular]

336. diffusion: isobutyraldehyde [c]<=>[e] (reversible)
   isobutyraldehyde [extracellular] => isobutyraldehyde [cytoplasm]

337. diffusion: isocitrate [m]<=>[c]
   isocitrate [mitochondrion] => isocitrate [cytoplasm]
   Genes: KLMA_60040

338. diffusion: isocitrate [m]<=>[c] (reversible)
   isocitrate [cytoplasm] => isocitrate [mitochondrion]
   Genes: KLMA_60040

339. diffusion: isocitrate [e]<=>[c] (arm)
   isocitrate => pmet_r_1639  (cytoplasm)
   Genes: GRP78 or KLMA_60040 or SSA2 or SSA3 or SSB or SSC1 or SSQ1

340. diffusion: isocitrate [e]<=>[c] (No1)
   0.00023148 prot_W0TAL8 [cytoplasm] + pmet_r_1639 [cytoplasm] => isocitrate [extracellular]
   Genes: GRP78

341. diffusion: isocitrate [e]<=>[c] (reversible) (arm)
   isocitrate => pmet_r_1639_REV  (extracellular)
   Genes: GRP78 or KLMA_60040 or SSA2 or SSA3 or SSB or SSC1 or SSQ1

342. diffusion: isocitrate [e]<=>[c] (reversible) (No1)
   0.00023148 prot_W0TAL8 [cytoplasm] + pmet_r_1639_REV [extracellular] => isocitrate [cytoplasm]
   Genes: GRP78

343. diffusion: isocitrate [e]<=>[c] (reversible) (No2)
   0.00023148 prot_W0TEW4 [cytoplasm] + pmet_r_1639_REV [extracellular] => isocitrate [cytoplasm]
   Genes: KLMA_60040

344. diffusion: isocitrate [e]<=>[c] (reversible) (No3)
   0.00023148 prot_W0T5M8 [cytoplasm] + pmet_r_1639_REV [extracellular] => isocitrate [cytoplasm]
   Genes: SSA2

345. diffusion: isocitrate [e]<=>[c] (reversible) (No4)
   0.00023148 prot_W0THY0 [cytoplasm] + pmet_r_1639_REV [extracellular] => isocitrate [cytoplasm]
   Genes: SSA3

346. diffusion: isocitrate [e]<=>[c] (reversible) (No5)
   0.00023148 prot_W0TEK8 [cytoplasm] + pmet_r_1639_REV [extracellular] => isocitrate [cytoplasm]
   Genes: SSB

347. diffusion: isocitrate [e]<=>[c] (reversible) (No6)
   0.00023148 prot_W0T8D4 [cytoplasm] + pmet_r_1639_REV [extracellular] => isocitrate [cytoplasm]
   Genes: SSC1

348. diffusion: isocitrate [e]<=>[c] (reversible) (No7)
   0.00023148 prot_W0TD19 [cytoplasm] + pmet_r_1639_REV [extracellular] => isocitrate [cytoplasm]
   Genes: SSQ1

349. diffusion: isocitrate [e]<=>[c] (No2)
   0.00023148 prot_W0TEW4 [cytoplasm] + pmet_r_1639 [cytoplasm] => isocitrate [extracellular]
   Genes: KLMA_60040

350. diffusion: isocitrate [e]<=>[c] (No3)
   0.00023148 prot_W0T5M8 [cytoplasm] + pmet_r_1639 [cytoplasm] => isocitrate [extracellular]
   Genes: SSA2

351. diffusion: isocitrate [e]<=>[c] (No4)
   0.00023148 prot_W0THY0 [cytoplasm] + pmet_r_1639 [cytoplasm] => isocitrate [extracellular]
   Genes: SSA3

352. diffusion: isocitrate [e]<=>[c] (No5)
   0.00023148 prot_W0TEK8 [cytoplasm] + pmet_r_1639 [cytoplasm] => isocitrate [extracellular]
   Genes: SSB

353. diffusion: isocitrate [e]<=>[c] (No6)
   0.00023148 prot_W0T8D4 [cytoplasm] + pmet_r_1639 [cytoplasm] => isocitrate [extracellular]
   Genes: SSC1

354. diffusion: isocitrate [e]<=>[c] (No7)
   0.00023148 prot_W0TD19 [cytoplasm] + pmet_r_1639 [cytoplasm] => isocitrate [extracellular]
   Genes: SSQ1

355. diffusion: L-arabinitol[e]<=>[c]
   L-arabinitol [extracellular] => L-arabinitol [cytoplasm]

356. diffusion: L-arabinitol[e]<=>[c] (reversible)
   L-arabinitol [cytoplasm] => L-arabinitol [extracellular]

357. diffusion: L-arginine [e]<=>[c]
   L-arginine [extracellular] => L-arginine [cytoplasm]
   Genes: ARN1 or ARN2 or ARN2 or ARN2 or BTN1 or GEX1 or KLMA_30001 or KLMA_50001 or KLMA_60558 or KLMA_70001 or SIT1 or VBA1 or fnx1 or fnx1

358. diffusion: L-arginine [e]<=>[c] (reversible)
   L-arginine [cytoplasm] => L-arginine [extracellular]
   Genes: ARN1 or ARN2 or ARN2 or ARN2 or BTN1 or GEX1 or KLMA_30001 or KLMA_50001 or KLMA_60558 or KLMA_70001 or SIT1 or VBA1 or fnx1 or fnx1

359. diffusion: L-asparagine [e]<=>[c]
   L-asparagine [extracellular] => L-asparagine [cytoplasm]
   Genes: ARN1 or ARN2 or ARN2 or ARN2 or GEX1 or KLMA_30001 or KLMA_50001 or KLMA_60558 or KLMA_70001 or SIT1 or VBA1 or fnx1 or fnx1

360. diffusion: L-asparagine [e]<=>[c] (reversible)
   L-asparagine [cytoplasm] => L-asparagine [extracellular]
   Genes: ARN1 or ARN2 or ARN2 or ARN2 or GEX1 or KLMA_30001 or KLMA_50001 or KLMA_60558 or KLMA_70001 or SIT1 or VBA1 or fnx1 or fnx1

361. diffusion: L-aspartate [c]=>[e]
   L-aspartate [cytoplasm] => L-aspartate [extracellular]
   Genes: NYV1 or PEP12 or SNC2 or SSO1 or TLG2 or VAM3

362. diffusion: L-aspartate [e]<=>[c] (reversible) (arm)
   L-aspartate => pmet_r_1646_REV  (extracellular)
   Genes: GRP78 or KLMA_60040 or SSA2 or SSA3 or SSB or SSC1 or SSQ1

363. diffusion: L-aspartate [e]<=>[c] (reversible) (No1)
   0.00023148 prot_W0TAL8 [cytoplasm] + pmet_r_1646_REV [extracellular] => L-aspartate [cytoplasm]
   Genes: GRP78

364. diffusion: L-aspartate [m]<=>[c] (reversible)
   L-aspartate [cytoplasm] => L-aspartate [mitochondrion]
   Genes: KLMA_60040

365. diffusion: L-aspartate [m]<=>[c]
   L-aspartate [mitochondrion] => L-aspartate [cytoplasm]
   Genes: KLMA_60040

366. diffusion: L-aspartate [e]<=>[c] (arm)
   L-aspartate => pmet_r_1646  (cytoplasm)
   Genes: GRP78 or KLMA_60040 or SSA2 or SSA3 or SSB or SSC1 or SSQ1

367. diffusion: L-aspartate [e]<=>[c] (No1)
   0.00023148 prot_W0TAL8 [cytoplasm] + pmet_r_1646 [cytoplasm] => L-aspartate [extracellular]
   Genes: GRP78

368. diffusion: L-aspartate [e]<=>[c] (No2)
   0.00023148 prot_W0TEW4 [cytoplasm] + pmet_r_1646 [cytoplasm] => L-aspartate [extracellular]
   Genes: KLMA_60040

369. diffusion: L-aspartate [e]<=>[c] (No3)
   0.00023148 prot_W0T5M8 [cytoplasm] + pmet_r_1646 [cytoplasm] => L-aspartate [extracellular]
   Genes: SSA2

370. diffusion: L-aspartate [e]<=>[c] (No4)
   0.00023148 prot_W0THY0 [cytoplasm] + pmet_r_1646 [cytoplasm] => L-aspartate [extracellular]
   Genes: SSA3

371. diffusion: L-aspartate [e]<=>[c] (No5)
   0.00023148 prot_W0TEK8 [cytoplasm] + pmet_r_1646 [cytoplasm] => L-aspartate [extracellular]
   Genes: SSB

372. diffusion: L-aspartate [e]<=>[c] (No6)
   0.00023148 prot_W0T8D4 [cytoplasm] + pmet_r_1646 [cytoplasm] => L-aspartate [extracellular]
   Genes: SSC1

373. diffusion: L-aspartate [e]<=>[c] (No7)
   0.00023148 prot_W0TD19 [cytoplasm] + pmet_r_1646 [cytoplasm] => L-aspartate [extracellular]
   Genes: SSQ1

374. diffusion: L-aspartate [e]<=>[c] (reversible) (No2)
   0.00023148 prot_W0TEW4 [cytoplasm] + pmet_r_1646_REV [extracellular] => L-aspartate [cytoplasm]
   Genes: KLMA_60040

375. diffusion: L-aspartate [e]<=>[c] (reversible) (No3)
   0.00023148 prot_W0T5M8 [cytoplasm] + pmet_r_1646_REV [extracellular] => L-aspartate [cytoplasm]
   Genes: SSA2

376. diffusion: L-aspartate [e]<=>[c] (reversible) (No4)
   0.00023148 prot_W0THY0 [cytoplasm] + pmet_r_1646_REV [extracellular] => L-aspartate [cytoplasm]
   Genes: SSA3

377. diffusion: L-aspartate [e]<=>[c] (reversible) (No5)
   0.00023148 prot_W0TEK8 [cytoplasm] + pmet_r_1646_REV [extracellular] => L-aspartate [cytoplasm]
   Genes: SSB

378. diffusion: L-aspartate [e]<=>[c] (reversible) (No6)
   0.00023148 prot_W0T8D4 [cytoplasm] + pmet_r_1646_REV [extracellular] => L-aspartate [cytoplasm]
   Genes: SSC1

379. diffusion: L-aspartate [e]<=>[c] (reversible) (No7)
   0.00023148 prot_W0TD19 [cytoplasm] + pmet_r_1646_REV [extracellular] => L-aspartate [cytoplasm]
   Genes: SSQ1

380. diffusion: L-aspartate 4-semialdehyde [m]<=>[c]
   L-aspartate 4-semialdehyde [mitochondrion] => L-aspartate 4-semialdehyde [cytoplasm]
   Genes: KLMA_60040

381. diffusion: L-aspartate 4-semialdehyde [m]<=>[c] (reversible)
   L-aspartate 4-semialdehyde [cytoplasm] => L-aspartate 4-semialdehyde [mitochondrion]
   Genes: KLMA_60040

382. diffusion: L-glucitol[e]<=>[c]
   L-glucitol [extracellular] => L-glucitol [cytoplasm]

383. diffusion: L-glucitol[e]<=>[c] (reversible)
   L-glucitol [cytoplasm] => L-glucitol [extracellular]

384. diffusion: L-glutamate [c]=>[e]
   L-glutamate [cytoplasm] => L-glutamate [extracellular]
   Genes: NYV1 or PEP12 or SNC2 or SSO1 or TLG2 or VAM3

385. diffusion: L-glutamate [e]<=>[c] (reversible) (arm)
   L-glutamate => pmet_r_1653_REV  (extracellular)
   Genes: GRP78 or KLMA_60040 or SSA2 or SSA3 or SSB or SSC1 or SSQ1

386. diffusion: L-glutamate [e]<=>[c] (reversible) (No1)
   0.00023148 prot_W0TAL8 [cytoplasm] + pmet_r_1653_REV [extracellular] => L-glutamate [cytoplasm]
   Genes: GRP78

387. diffusion: L-glutamate [m]<=>[c] (reversible)
   L-glutamate [cytoplasm] => L-glutamate [mitochondrion]
   Genes: KLMA_60040

388. diffusion: L-glutamate [m]<=>[c]
   L-glutamate [mitochondrion] => L-glutamate [cytoplasm]
   Genes: KLMA_60040

389. diffusion: L-glutamate [e]<=>[c] (arm)
   L-glutamate => pmet_r_1653  (cytoplasm)
   Genes: GRP78 or KLMA_60040 or SSA2 or SSA3 or SSB or SSC1 or SSQ1

390. diffusion: L-glutamate [e]<=>[c] (No1)
   0.00023148 prot_W0TAL8 [cytoplasm] + pmet_r_1653 [cytoplasm] => L-glutamate [extracellular]
   Genes: GRP78

391. diffusion: L-glutamate [e]<=>[c] (No2)
   0.00023148 prot_W0TEW4 [cytoplasm] + pmet_r_1653 [cytoplasm] => L-glutamate [extracellular]
   Genes: KLMA_60040

392. diffusion: L-glutamate [e]<=>[c] (No3)
   0.00023148 prot_W0T5M8 [cytoplasm] + pmet_r_1653 [cytoplasm] => L-glutamate [extracellular]
   Genes: SSA2

393. diffusion: L-glutamate [e]<=>[c] (No4)
   0.00023148 prot_W0THY0 [cytoplasm] + pmet_r_1653 [cytoplasm] => L-glutamate [extracellular]
   Genes: SSA3

394. diffusion: L-glutamate [e]<=>[c] (No5)
   0.00023148 prot_W0TEK8 [cytoplasm] + pmet_r_1653 [cytoplasm] => L-glutamate [extracellular]
   Genes: SSB

395. diffusion: L-glutamate [e]<=>[c] (No6)
   0.00023148 prot_W0T8D4 [cytoplasm] + pmet_r_1653 [cytoplasm] => L-glutamate [extracellular]
   Genes: SSC1

396. diffusion: L-glutamate [e]<=>[c] (No7)
   0.00023148 prot_W0TD19 [cytoplasm] + pmet_r_1653 [cytoplasm] => L-glutamate [extracellular]
   Genes: SSQ1

397. diffusion: L-glutamate [e]<=>[c] (reversible) (No2)
   0.00023148 prot_W0TEW4 [cytoplasm] + pmet_r_1653_REV [extracellular] => L-glutamate [cytoplasm]
   Genes: KLMA_60040

398. diffusion: L-glutamate [e]<=>[c] (reversible) (No3)
   0.00023148 prot_W0T5M8 [cytoplasm] + pmet_r_1653_REV [extracellular] => L-glutamate [cytoplasm]
   Genes: SSA2

399. diffusion: L-glutamate [e]<=>[c] (reversible) (No4)
   0.00023148 prot_W0THY0 [cytoplasm] + pmet_r_1653_REV [extracellular] => L-glutamate [cytoplasm]
   Genes: SSA3

400. diffusion: L-glutamate [e]<=>[c] (reversible) (No5)
   0.00023148 prot_W0TEK8 [cytoplasm] + pmet_r_1653_REV [extracellular] => L-glutamate [cytoplasm]
   Genes: SSB

401. diffusion: L-glutamate [e]<=>[c] (reversible) (No6)
   0.00023148 prot_W0T8D4 [cytoplasm] + pmet_r_1653_REV [extracellular] => L-glutamate [cytoplasm]
   Genes: SSC1

402. diffusion: L-glutamate [e]<=>[c] (reversible) (No7)
   0.00023148 prot_W0TD19 [cytoplasm] + pmet_r_1653_REV [extracellular] => L-glutamate [cytoplasm]
   Genes: SSQ1

403. diffusion: L-glycine [c]=>[e]
   L-glycine [cytoplasm] => L-glycine [extracellular]
   Genes: NYV1 or PEP12 or SNC2 or SSO1 or TLG2 or VAM3

404. diffusion: L-glycine [m]<=>[c]
   L-glycine [mitochondrion] => L-glycine [cytoplasm]

405. diffusion: L-glycine [m]<=>[c] (reversible)
   L-glycine [cytoplasm] => L-glycine [mitochondrion]

406. diffusion: L-histidine [e]<=>[c]
   L-histidine [extracellular] => L-histidine [cytoplasm]
   Genes: ARN1 or ARN2 or ARN2 or ARN2 or GEX1 or KLMA_30001 or KLMA_50001 or KLMA_60558 or KLMA_70001 or SIT1 or VBA1 or fnx1 or fnx1

407. diffusion: L-histidine [e]<=>[c] (reversible)
   L-histidine [cytoplasm] => L-histidine [extracellular]
   Genes: ARN1 or ARN2 or ARN2 or ARN2 or GEX1 or KLMA_30001 or KLMA_50001 or KLMA_60558 or KLMA_70001 or SIT1 or VBA1 or fnx1 or fnx1

408. diffusion: L-isoleucine [e]<=>[c]
   L-isoleucine [extracellular] => L-isoleucine [cytoplasm]
   Genes: FMP42

409. diffusion: L-isoleucine [e]<=>[c] (reversible)
   L-isoleucine [cytoplasm] => L-isoleucine [extracellular]
   Genes: FMP42

410. diffusion: L-leucine [e]<=>[c]
   L-leucine [cytoplasm] => L-leucine [extracellular]
   Genes: ATG22

411. diffusion: L-leucine [e]<=>[c] (reversible)
   L-leucine [extracellular] => L-leucine [cytoplasm]
   Genes: ATG22

412. diffusion: L-lysine [e]<=>[c]
   L-lysine [extracellular] => L-lysine [cytoplasm]
   Genes: ARN1 or ARN2 or ARN2 or ARN2 or GEX1 or KLMA_30001 or KLMA_50001 or KLMA_60558 or KLMA_70001 or SIT1 or VBA1 or fnx1 or fnx1

413. diffusion: L-lysine [e]<=>[c] (reversible)
   L-lysine [cytoplasm] => L-lysine [extracellular]
   Genes: ARN1 or ARN2 or ARN2 or ARN2 or GEX1 or KLMA_30001 or KLMA_50001 or KLMA_60558 or KLMA_70001 or SIT1 or VBA1 or fnx1 or fnx1

414. diffusion: L-phenylalanine [e]<=>[c]
   L-phenylalanine [extracellular] => L-phenylalanine [cytoplasm]
   Genes: FMP42

415. diffusion: L-phenylalanine [e]<=>[c] (reversible)
   L-phenylalanine [cytoplasm] => L-phenylalanine [extracellular]
   Genes: FMP42

416. diffusion: L-serine [m]<=>[c]
   L-serine [mitochondrion] => L-serine [cytoplasm]

417. diffusion: L-serine [m]<=>[c] (reversible)
   L-serine [cytoplasm] => L-serine [mitochondrion]

418. diffusion: L-sorbose[e]<=>[c]
   L-sorbose [extracellular] => L-sorbose [cytoplasm]

419. diffusion: L-sorbose[e]<=>[c] (reversible)
   L-sorbose [cytoplasm] => L-sorbose [extracellular]

420. diffusion: L-tyrosine [e]<=>[c]
   L-tyrosine [extracellular] => L-tyrosine [cytoplasm]
   Genes: ARN1 or ARN2 or ARN2 or ARN2 or GEX1 or KLMA_30001 or KLMA_50001 or KLMA_60558 or KLMA_70001 or SIT1 or VBA1 or fnx1 or fnx1

421. diffusion: L-tyrosine [e]<=>[c] (reversible)
   L-tyrosine [cytoplasm] => L-tyrosine [extracellular]
   Genes: ARN1 or ARN2 or ARN2 or ARN2 or GEX1 or KLMA_30001 or KLMA_50001 or KLMA_60558 or KLMA_70001 or SIT1 or VBA1 or fnx1 or fnx1

422. diffusion: L-valine [e]<=>[c]
   L-valine [extracellular] => L-valine [cytoplasm]
   Genes: FMP42

423. diffusion: L-valine [e]<=>[c] (reversible)
   L-valine [cytoplasm] => L-valine [extracellular]
   Genes: FMP42

424. diffusion: linoleate [c]<=>[m]
   linoleate [cytoplasm] => linoleate [mitochondrion]
   Genes: KLMA_60040

425. diffusion: linoleate [m]=>[c]
   linoleate [mitochondrion] => linoleate [cytoplasm]
   Genes: QCR9

426. diffusion: myo-inositol [e]<=>[c]
   myo-inositol [extracellular] => myo-inositol [cytoplasm]
   Genes: LAC12 or LAC12 or LAC12 or LAC12

427. diffusion: myo-inositol [e]<=>[c] (reversible)
   myo-inositol [cytoplasm] => myo-inositol [extracellular]
   Genes: LAC12 or LAC12 or LAC12 or LAC12